De Novo Triacylglycerol Biosynthesis TG(22:4(7Z,10Z,13Z,16Z)/22:2(13Z,16Z)/22:4(7Z,10Z,13Z,16Z)) (SMP0025363, PW026238)

Organism: Homo sapiens
Category: Metabolite Pathway / Metabolic

Description
A triglyceride (TG, triacylglycerol, TAG, or triacylglyceride) is an ester derived from glycerol and three fatty acids. Triglycerides are the main constituents of body fat in humans and other animals, as well as vegetable fat. They are also present in the blood to enable the bidirectional transference of adipose fat and blood glucose from the liver, and are a major component of human skin oils. (Wikipedia) De novo biosynthesis of triglycerides is also known as the phosphatidic acid pathway, and it is mainly associated with the liver and adipose tissue. All membrane-localized enzymes are coloured dark green in the image. First, dihydroxyacetone phosphate (or glycerone phosphate) from glycolysis is used by the cytosolic enzyme glycerol-3-phosphate dehydrogenase [NAD(+)] to synthesize sn-glycerol 3-phosphate. Second, the mitochondrial outer membrane enzyme glycerol-3-phosphate acyltransferase esterifies an acyl-group to the sn-1 position of sn-glycerol 3-phosphate to form 1-acyl-sn-glycerol 3-phosphate (lysophosphatidic acid or LPA). The next three steps are localized to the endoplasmic reticulum membrane. The enzyme 1-acyl-sn-glycerol-3-phosphate acyltransferase converts LPA into phosphatidic acid (1,2-diacyl-sn-glycerol 3-phosphate) by esterifying an acyl-group to the sn-2 position of the glycerol backbone. Next, magnesium-dependent phosphatidate phosphatase catalyzes the conversion of phosphatidic acid into diacylglycerol. Last, the enzyme diacylglycerol O-acyltransferase synthesizes triacylglycerol from diacylglycerol and a fatty acyl-CoA.

Reactions and transport
1. NADH + Dihydroxyacetone phosphate + Hydrogen Ion => NAD + Glycerol 3-phosphate; enzyme: Glycerol-3-phosphate dehydrogenase [NAD(+)], cytoplasmic (GPD1)
2. Glycerol 3-phosphate + Adrenoyl-CoA => Coenzyme A + LPA(22:4(7Z,10Z,13Z,16Z)/0:0); enzyme: Glycerol-3-phosphate acyltransferase 1, mitochondrial (GPAM)
3. LPA(22:4(7Z,10Z,13Z,16Z)/0:0) + Docosadienoyl-CoA => Coenzyme A + PA(22:4(7Z,10Z,13Z,16Z)/22:2(13Z,16Z)); enzyme: 1-acyl-sn-glycerol-3-phosphate acyltransferase alpha (AGPAT1)
4. Water + PA(22:4(7Z,10Z,13Z,16Z)/22:2(13Z,16Z)) => DG(22:4(7Z,10Z,13Z,16Z)/22:2(13Z,16Z)/0:0) + Phosphate; enzyme: Phosphatidate phosphatase LPIN1 (LPIN1)
5. DG(22:4(7Z,10Z,13Z,16Z)/22:2(13Z,16Z)/0:0) + Adrenoyl-CoA => Coenzyme A + TG(22:4(7Z,10Z,13Z,16Z)/22:2(13Z,16Z)/22:4(7Z,10Z,13Z,16Z)); enzyme: Diacylglycerol O-acyltransferase 1 (DGAT1)

Linked pathways
Glycolysis via Dihydroxyacetone phosphate

Proteins
Glycerol-3-phosphate acyltransferase 1, mitochondrial (GPAM, Q9HCL2); Glycerol-3-phosphate dehydrogenase [NAD(+)], cytoplasmic (GPD1, P21695); 1-acyl-sn-glycerol-3-phosphate acyltransferase alpha (AGPAT1, Q99943); Diacylglycerol O-acyltransferase 1 (DGAT1, O75907); Phosphatidate phosphatase LPIN1 (LPIN1, Q14693)

Metabolites
Adrenoyl-CoA; Coenzyme A; DG(22:4(7Z,10Z,13Z,16Z)/22:2(13Z,16Z)/0:0); Dihydroxyacetone phosphate; Docosadienoyl-CoA; Glycerol 3-phosphate; Hydrogen Ion; LPA(22:4(7Z,10Z,13Z,16Z)/0:0); NAD; NADH; PA(22:4(7Z,10Z,13Z,16Z)/22:2(13Z,16Z)); Phosphate; TG(22:4(7Z,10Z,13Z,16Z)/22:2(13Z,16Z)/22:4(7Z,10Z,13Z,16Z)); Water

References
PMID 18238778, PMID 21873652, PMID 16214399, PMID 8944226, PMID 24549054, PMID 7772607, PMID 14702039, PMID 17974005